Branched Chain Amino Acid Biosynthesis in an organism or community that the file does not name
Subsystem of 2016_01_18_meoh_models (marichards/methanococcus), a genome-scale metabolic model of an organism or community that the file does not name. It holds 8 reactions and 6 genes.

1. L-Leucine:2-oxoglutarate aminotransferase (rxn00806[c0]), EC 2.6.1.42, 2.6.1.6, 2.6.1.67
   2-Oxoglutarate + L-Leucine <-> L-Glutamate + 4MOP  (cytosol)
   Genes: mmp0132

2. 2,3-Dihydroxy-3-methylbutanoate hydro-lyase (rxn00898[c0]), EC 4.2.1.9
   2,3-Dihydroxy-isovalerate -> H2O + 3-Methyl-2-oxobutanoate  (cytosol)
   Genes: mmp0318

3. 3-Carboxy-3-hydroxy-4-methylpentanoate 3-methyl-2-oxobutanoate-lyase (rxn00902[c0]), EC 2.3.3.13, 4.1.3.12
   Acetyl-CoA + H2O + 3-Methyl-2-oxobutanoate -> H+ + CoA + 2-Isopropylmalate  (cytosol)
   Genes: mmp1063

4. 2-Isopropylmalate hydro-lyase (rxn02789[c0]), EC 4.2.1.33
   2-Isopropylmalate <-> H2O + 2-Isopropylmaleate  (cytosol)
   Genes: mmp0136 or mmp1149

5. 3-Isopropylmalate hydro-lyase (rxn02811[c0]), EC 4.2.1.33
   3-Isopropylmalate <-> H2O + 2-Isopropylmaleate  (cytosol)
   Genes: mmp1149 and mmp0136

6. (R)-2,3-Dihydroxy-3-methylpentanoate hydro-lyase (rxn03437[c0]), EC 4.2.1.9
   2,3-Dihydroxy-3-methylvalerate -> H2O + 3MOP  (cytosol)
   Genes: mmp0318

7. 3-Isopropylmalate:NAD+ oxidoreductase (rxn03062[c0]), EC 1.1.1.85
   NAD + 3-Isopropylmalate <-> H+ + NADH + 2-isopropyl-3-oxosuccinate  (cytosol)
   Genes: mmp0539

8. L-threonine ammonia-lyase (rxn00737[c0]), EC 4.3.1.19
   L-Threonine -> NH3 + 2-Oxobutyrate  (cytosol)

Genes: mmp1063, mmp0132, mmp0318, mmp0539, mmp0136, mmp1149